Respiration in Helicobacter pylori Hp P 15
Subsystem of AGORA2 Helicobacter pylori Hp P 15, a genome-scale metabolic model of Helicobacter pylori Hp P 15, version 2.01. It holds 6 reactions and 6 genes.
Reactions are grouped by the subsystem they have in other AGORA2 strains.

1. ATP synthase (four protons for one ATP), periplasmatic
   ADP [cytoplasm] + 4 proton [periplasm] + hydrogenphosphate [cytoplasm] → ATP [cytoplasm] + Water [cytoplasm] + 3 proton [cytoplasm]

2. cytochrome-c oxidase (2 protons), EC 1.9.3.1
   2 Ferrocytochrome C + 2 proton + 0.5 O2 → 2 Ferricytochrome c + Water  (cytoplasm)
   Genes: AYS72_RS01805 or AYS72_RS01800 or AYS72_RS01795 or AYS72_RS01790
   MetaNetX MNXR68605

3. Cytochrome oxidase, proton pump (Menaquinol), periplasmatic
   4 proton [cytoplasm] + Menaquinol 8 [cytoplasm] + 0.5 O2 [cytoplasm] → Water [cytoplasm] + 4 proton [periplasm] + Menaquinone 8 [cytoplasm]

4. Fe2 NAD oxidoreductase
   2 Fe2+ + proton + Nicotinamide adenine dinucleotide ⇌ 2 Fe3+ + Nicotinamide adenine dinucleotide - reduced  (cytoplasm)
   Genes: AYS72_RS02890
   MetaNetX MNXR7459

5. flavin reductase (NAD), EC 1.5.1.36, 1.5.1.41
   proton + Nicotinamide adenine dinucleotide - reduced + Riboflavin → Nicotinamide adenine dinucleotide + Reduced riboflavin  (cytoplasm)
   Genes: AYS72_RS04290
   MetaNetX MNXR82867

6. NADH dehydrogenase (ubiquinone-8 & 3.5 protons), periplasmatic
   4.5 proton [cytoplasm] + Nicotinamide adenine dinucleotide - reduced [cytoplasm] + Ubiquinone-8 [cytoplasm] → 3.5 proton [periplasm] + Nicotinamide adenine dinucleotide [cytoplasm] + Ubiquinol-8 [cytoplasm]